EMBL GEMs Clostridium symbiosum WAL 14163, a genome-scale metabolic model of Clostridium symbiosum WAL 14163: subsystems with one or two reactions
The model file names no subsystems; reactions are grouped by the subsystem or pathway that their identifiers have in BiGG, VMH, KEGG or MetaCyc, so a group may be only a fragment of its pathway.

Aromatic Compounds Degradation, B Ketoadipate pathway
1. 3-oxoadipate CoA-transferase (3OADPCOAT), EC 2.8.3.6
   Succinyl-CoA + 3-Oxoadipate -> 3-Oxoadipyl-CoA + Succinate  (cytosol)

Benzoate degradation
1. 3-oxoadipyl-CoA thiolase (3OXCOAT), EC 2.3.1.174
   CoA + 3-Oxoadipyl-CoA -> Acetyl-CoA + Succinyl-CoA  (cytosol)
   Genes: WP_003498172.1 or WP_003502782.1

Vitamins & Cofactor Biosynthesis
1. [acyl-carrier-protein] phosphodiesterase (ACPpds), EC 3.1.4.14
   Acyl carrier protein + H2O -> Apoprotein + H+ + Pantetheine 4'-phosphate  (cytosol)
   Genes: WP_004462297.1

Nucleotides
1. Adenylate kinase (d form) (ADKd)
   DAMP + DATP <-> 2 DADP  (cytosol)
   Genes: WP_003497814.1

Thiamine metabolism
1. 4 amino 5 hydroxymethyl 2 methylpyrimidine synthetase (AHMMPS)
   5-amino-1-(5-phospho-D-ribosyl)imidazole + 2 H+ -> 4-Amino-5-hydroxymethyl-2-methylpyrimidine + Glycolaldehyde + Phosphate  (cytosol)
   Genes: WP_003501053.1
2. Thiaminase (TMN), EC 3.5.99.2
   H2O + Thiamin -> 4-Amino-5-hydroxymethyl-2-methylpyrimidine + 4-Methyl-5-(2-hydroxyethyl)-thiazole + H+  (cytosol)
   Genes: WP_003501986.1

Stickland Reaction
1. D-alanine transaminase (ALATA_D), EC 2.6.1.21
   2-Oxoglutarate + D-Alanine <-> D-Glutamate + Pyruvate  (cytosol)
   Genes: QMP28_RS08235 [WP_003499213_1]

Glycerolipid metabolism
1. Alcohol dehydrogenase  glycerol  NADP (ALCD19y), EC 1.1.1.72
   D-Glyceraldehyde + H+ + NADPH -> Glycerol + NADP+  (cytosol)
   Genes: WP_003498698.1 or WP_003498734.1 or WP_004461993.1
2. Dihydroxyacetone kinase (DHAK), EC 2.7.1.29
   ATP + Dihydroxyacetone -> ADP + Dihydroxyacetone phosphate + H+  (cytosol)
   Genes: WP_003498306.1 or WP_003503554.1 or WP_085960464.1

1 2 Propanediol Catabolism
1. Alcohol dehydrogenase Propanal (ALCD3ir), EC 1.1.1.202
   H+ + NADH + Propanal <-> NAD+ + 1-Propanol  (cytosol)
   Genes: WP_003503309.1

Redox Metabolism
1. Aldehyde dehydrogenase  formaldehyde  NAD (ALDD1), EC 1.2.1.46
   Formaldehyde + H2O + NAD+ -> Formate + 2 H+ + NADH  (cytosol)
   Genes: WP_003504785.1

Nitrogen metabolism
1. Allantoinase (ALLTN), EC 3.5.2.5
   Allantoin + H2O -> Allantoate + H+  (cytosol)
   Genes: WP_003498961.1 or QMP28_RS16025 [WP_003504527_1] or WP_044911406.1
2. Ureidoglycolate hydrolase (UGLYCH), EC 3.5.3.19
   2 H+ + H2O + (-)-Ureidoglycolate -> CO2 + Glyoxylate + 2 Ammonium  (cytosol)

Purine metabolism
1. Allantoin transport in via proton symport (ALLTNt2r)
   Allantoin [extracellular space] + H+ [extracellular space] <-> Allantoin [cytosol] + H+ [cytosol]
   Genes: QMP28_RS00405 [WP_003503224_1]
2. Deoxyguanosine kinase (DGNSK), EC 2.7.1.113, 2.7.1.145, 2.7.1.74
   ATP + Deoxyguanosine -> ADP + DGMP + H+  (cytosol)

Ubiquinone Biosynthesis
1. S-adenosylmethione:2-demthylmenaquinone methyltransferase (menaquinone 8) (AMMQT8)
   2-Demethylmenaquinone 8 + S-Adenosyl-L-methionine + H+ -> S-Adenosyl-L-homocysteine + Menaquinol 8  (cytosol)

Phenylalanine, tyrosine and tryptophan biosynthesis
1. Anthranilate synthase 2 (ANS2), EC 4.1.3.27
   Chorismate + Ammonium -> Anthranilate + H+ + H2O + Pyruvate  (cytosol)
   Genes: WP_003497669.1 and WP_003497674.1

Alternate Carbon and Nitrogen source, Amines and Polyamines Metabolism
1. Betaine-aldehyde dehydrogenase (BETALDHy), EC 1.2.1.8
   Betaine aldehyde + H2O + NADP+ -> Glycine betaine + 2 H+ + NADPH  (cytosol)

Starch and sucrose metabolism
1. Beta-glucoside kinase (BGLK)
   ATP + H2O + Cellobiose -> ADP + D-Glucose 6-phosphate + D-Glucose + H+  (cytosol)
   Genes: QMP28_RS05610 [WP_003502033_1]
2. Alpha glucosidase (MALT), EC 3.2.1.20
   H2O + Maltose -> 2 D-Glucose  (cytosol)
   Genes: WP_003497986.1

Coenzymes and prosthetic groups
1. Biotin synthase (BTS_1), EC 2.8.1.6
   Dethiobiotin + 2 Sulfur -> Biotin + H+ + Hydrogen sulfide  (cytosol)
   Genes: WP_003501059.1

Oxidative Phosphorylation
1. Calcium transport via ABC system (CA2abc), EC 3.6.3.8
   ATP [cytosol] + H2O [cytosol] + Calcium [extracellular space] -> ADP [cytosol] + Calcium [cytosol] + H+ [cytosol] + Phosphate [cytosol]
   Genes: WP_003501204.1
2. Thioredoxin reductase (NADPH) (TRDR), EC 1.8.1.9
   H+ + NADPH + Oxidized thioredoxin -> NADP+ + Reduced thioredoxin  (cytosol)
   Genes: WP_003497891.1 or trxA [WP_003499383_1] or trxB [WP_003502811_1] or trxB [WP_044902840_1]

Cellulose Metabolism
1. Celluase (CELASE2)
   2 H2O + Cellulose (n=6 repeating units) -> 3 Cellobiose  (cytosol)

Other Amino Acid Metabolism
1. Choline dehydrogenase (CHOLD), EC 1.1.1.1
   Choline + NAD+ -> Betaine aldehyde + H+ + NADH  (cytosol)
   Genes: WP_003500615.1 or WP_003501623.1
2. G glutamyltransferase (GTMLT), EC 2.3.2.2
   L-Alanine + Reduced glutathione -> Cys-Gly + 5 L Glutamyl L alanine  (cytosol)
   Genes: WP_003498128.1

Other function
1. Choline dehydrogenase  FAD dependent (CHOLD2), EC 1.1.99.1
   Choline + FAD -> Betaine aldehyde + FADH2  (cytosol)
   Genes: WP_003498243.1

Riboflavin metabolism
1. GTP cyclohydrolase II (GTPCII)
   GTP + 3 H2O -> Formate + 2 H+ + Diphosphate + 2 5 Diamino 6 hydroxy 4 5 phosphoribosylamino pyrimidine  (cytosol)
   Genes: QMP28_RS07890 [WP_003499353_1]
2. Diaminohydroxyphosphoribosylaminopyrimidine deaminase (DHPPDA)
   H+ + H2O + 2 5 Diamino 6 hydroxy 4 5 phosphoribosylamino pyrimidine -> 5-Amino-6-(5'-phosphoribosylamino)uracil + Ammonium  (cytosol)
   Genes: WP_003499355.1

Polyprenyl Metabolism
1. Decaprenyl synthase (DPPS), EC 2.5.1.91
   Farnesyl diphosphate + 7 Isopentenyl diphosphate -> 7 Diphosphate + All trans Decaprenyl diphosphate  (cytosol)
   Genes: uppS [WP_003499701_1]
2. Undecaprenyl-diphosphate synthase (UDPDPS)
   Isopentenyl diphosphate + All trans Decaprenyl diphosphate -> Diphosphate + Undecaprenyl diphosphate  (cytosol)
   Genes: uppS [WP_003499701_1]

Sulfur metabolism
1. FMNH2 dependent monooxygenase (FDMOtau)
   Reduced FMN + O2 + Taurine -> Aminoacetaldehyde + FMN + H+ + H2O + Sulfite  (cytosol)

Membrane Metabolism
1. GGLUCT2
   5 L Glutamyl L alanine -> L-Alanine + 5-Oxoproline  (cytosol)

Putative Transporters
1. D-glucarate transport via proton symport, reversible (GLCRt2r)
   D-Glucarate [extracellular space] + H+ [extracellular space] <-> D-Glucarate [cytosol] + H+ [cytosol]

Glyoxylate Metabolism
1. Glyoxalate carboligase (GLXCL), EC 4.1.1.47
   2 Glyoxylate + H+ -> 2-Hydroxy-3-oxopropanoate + CO2  (cytosol)
2. Glycerate kinase (GLYCK), EC 2.7.1.31
   ATP + (R)-Glycerate -> 3-Phospho-D-glycerate + ADP + H+  (cytosol)
   Genes: WP_003503912.1

Glyoxylate and dicarboxylate metabolism
1. Glycolate oxidase (GLYCTO1), EC 1.1.3.15
   Glycolate + O2 -> Glyoxylate + Hydrogen peroxide  (cytosol)
   Genes: WP_003503564.1
2. Glyoxylate dehydrogenase (GLXO3r), EC 1.2.3.5
   Glyoxylate + H2O + O2 -> H+ + Hydrogen peroxide + Oxalate  (cytosol)

Nitrite metabolism
1. Hydroxylamine reductase (HAMR), EC 1.7.99.1
   2 H+ + NADH + Hydroxylamine -> H2O + NAD+ + Ammonium  (cytosol)
   Genes: WP_003501742.1

Tyrosine metabolism
1. 2-hydroxyhepta-2,4-diene-1,7-dioate isomerase (HHDDI)
   2-Hydroxyhepta-2-4-dienedioate <-> 2-Oxohept-3-ene-1,7-dioate  (cytosol)
   Genes: QMP28_RS19890 [WP_003497257_1]

Terpenoid backbone biosynthesis
1. Hydroxymethylglutaryl-CoA lyase (HMGL), EC 4.1.3.4
   Hydroxymethylglutaryl CoA -> Acetoacetate + Acetyl-CoA  (cytosol)
   Genes: QMP28_RS00715 [WP_003503338_1]

ICIT transport
1. Isocitrate transport inout via proton symport (ICITt2)
   H+ [extracellular space] + Isocitrate [extracellular space] <-> H+ [cytosol] + Isocitrate [cytosol]
   Genes: QMP28_RS08905 [WP_003498966_1]

NAD Metabolism
1. Nicotinate-mononucleotide adenylyltransferase (NADS2), EC 6.3.5.1
   ATP + Deamino-NAD+ + L-Glutamine + H2O -> AMP + L-Glutamate + H+ + NAD+ + Diphosphate  (cytosol)
   Genes: WP_003499981.1
2. Nicotinamide ribonucleotide phosphohydrolase (NMNHYD), EC 3.1.3.5
   H2O + NMN -> Phosphate + N Ribosylnicotinamide C11H15N2O5  (cytosol)
   Genes: WP_003501738.1

Nicotinate and nicotinamide metabolism
1. NAPRTase (NAPRT), EC 2.4.2.11
   H+ + Nicotinate + 5-Phospho-alpha-D-ribose 1-diphosphate -> Nicotinate D-ribonucleotide + Diphosphate  (cytosol)
   Genes: QMP28_RS14555 [WP_003504435_1]

Biomass and maintenance functions
1. Nucleoside-triphosphatase (ATP) (NTP1), EC 3.6.4.9
   ATP + H2O -> ADP + H+ + Phosphate  (cytosol)
   Genes: WP_003498598.1 or WP_003501877.1 or rsgA [WP_003504204_1]
2. ATP maintenance requirement (ATPM), EC 3.6.1.15, 3.6.1.3, 3.6.1.5
   ATP + H2O -> ADP + H+ + Phosphate  (cytosol)
   Genes: none (spontaneous)

Nitrate Reduction Pathway
1. Nitrite Reductase (hydroxylamine forming) (NTRIR5)
   5 H+ + Nitrite + 2 Ferredoxin (reduced form 4:2) -> H2O + 2 Ferredoxin (oxidized form 4:2) + Hydroxylamine  (cytosol)

Glutathione metabolism
1. 5-Oxoproline amidohydrolase (ATP-hydrolysing) (ir) (OPAH), EC 3.5.2.9
   ATP + 2 H2O + 5-Oxoproline -> ADP + L-Glutamate + H+ + Phosphate  (cytosol)
   Genes: QMP28_RS22765 [WP_003498329_1] or WP_081459754.1

Photorespiration/Glyoxylate Degredation
1. Oxalate decarboxylase (OXADC), EC 4.1.1.2
   H+ + Oxalate -> CO2 + Formate  (cytosol)
   Genes: WP_003498548.1

TCA cycle
1. Pyruvate carboxylase (PC), EC 6.4.1.1
   ATP + Bicarbonate + Pyruvate -> ADP + H+ + Oxaloacetate + Phosphate  (cytosol)
   Genes: WP_003501710.1 or WP_003501712.1
2. Pyruvate dehydrogenase (dihydrolipoamide dehydrogenase) reversible (PDHcr), EC 1.8.1.4
   NAD+ + Dihydrolipoamide -> H+ + NADH + Lipoamide  (cytosol)
   Genes: WP_003505082.1 or WP_003510742.1

Gluconeogenesis
1. Pyruvate dehydrogenase (lipoamide) (PDHa), EC 1.2.4.1
   H+ + Pyruvate + Lipoamide -> CO2 + S-Acetyldihydrolipoamide  (cytosol)
   Genes: WP_003505082.1
2. Pyruvate dehydrogenase (dihydrolipoamide) reversible (PDHbr), EC 2.3.1.12
   CoA + S-Acetyldihydrolipoamide <-> Acetyl-CoA + Dihydrolipoamide  (cytosol)

Propanoate metabolism
1. Propionyl-CoA carboxylase (PPCOAC), EC 6.4.1.3
   ATP + Bicarbonate + Propanoyl-CoA -> ADP + H+ + (S)-Methylmalonyl-CoA + Phosphate  (cytosol)
   Genes: WP_003499794.1 or WP_003501720.1

Respiration
1. Polyphosphate kinase (PPK2r)
   ATP + Diphosphate -> ADP + Inorganic triphosphate  (cytosol)
   Genes: WP_003497007.1 or WP_003506793.1
2. Polyphosphate kinase (PPKr)
   ATP + Phosphate -> ADP + Diphosphate  (cytosol)
   Genes: WP_003506793.1

Nucleotides and nucleic acids
1. Phosphoribosylaminoimidazole synthetase (PRAIS_1), EC 6.3.3.1
   ATP + 2-(Formamido)-N1-(5-phospho-D-ribosyl)acetamidine -> ADP + 5-amino-1-(5-phospho-D-ribosyl)imidazole + H+ + Phosphate  (cytosol)
   Genes: WP_003505066.1
2. Uricase (URIC), EC 1.7.3.3
   2 H2O + O2 + Urate -> Allantoin + CO2 + Hydrogen peroxide  (cytosol)

Vitamin B6 metabolism
1. Pyridoxine oxidase (PYDXNO), EC 1.4.3.5
   O2 + Pyridoxine -> Hydrogen peroxide + Pyridoxal  (cytosol)
   Genes: WP_003504411.1

Raffinose Metabolism
1. Raffinose hydrolyzing enzyme (RAFH), EC 3.2.1.26
   H2O + Raffinose -> D-Fructose + Melibiose  (cytosol)
   Genes: WP_003498055.1 or WP_004462333.1

Pentose and glucuronate interconversions
1. RBK Dr (RBK_Dr), EC 2.7.1.16, 2.7.1.47
   ATP + D-Ribulose -> ADP + H+ + D-Ribulose 5-phosphate  (cytosol)
   Genes: WP_003501306.1

Secondary transporters
1. D sorbitol transport in via proton symport (SBTt2)
   H+ [extracellular space] + D-Sorbitol [extracellular space] -> H+ [cytosol] + D-Sorbitol [cytosol]

Glycogen and sucrose metabolism
1. Sucrose phosphate synthase (SPS), EC 2.4.1.14
   D-Fructose 6-phosphate + UDPglucose -> H+ + Sucrose 6-phosphate + UDP  (cytosol)

Alanine, aspartate and glutamate metabolism
1. Serine-pyruvate aminotransferase (SPTc), EC 2.6.1.51
   Pyruvate + L-Serine <-> L-Alanine + Hydroxypyruvate  (cytosol)
   Genes: QMP28_RS20930 [WP_003497702_1]

Oxidoreduction of electron transfer metabolites
1. Succinyl-coA reductase (NADPH) (SSCOARy), EC 1.2.1.76
   H+ + NADPH + Succinyl-CoA <-> CoA + NADP+ + Succinic semialdehyde  (cytosol)

SUCC transport
1. Succinate transport via ABC system (SUCCabc)
   ATP [cytosol] + H2O [cytosol] + Succinate [extracellular space] -> ADP [cytosol] + H+ [cytosol] + Phosphate [cytosol] + Succinate [cytosol]
   Genes: WP_003501075.1

SUC transport
1. Sucrose transport in via ABC transport (SUCRabc)
   ATP [cytosol] + H2O [cytosol] + Sucrose [extracellular space] -> ADP [cytosol] + H+ [cytosol] + Phosphate [cytosol] + Sucrose [cytosol]

Lipopolysaccharide biosynthesis
1. DTDP-4-dehydrorhamnose reductase (TDPDRRr), EC 1.1.1.133
   DTDP-L-rhamnose + NADP+ <-> DTDP-4-dehydro-6-deoxy-L-mannose + H+ + NADPH  (cytosol)
   Genes: rfbD [WP_003502739_1]

Cofactor and Prosthetic Group Metabolism
1. Hydrogen peroxide reductase (thioredoxin) (THIORDXi), EC 1.11.1.16
   Hydrogen peroxide + Reduced thioredoxin -> 2 H2O + Oxidized thioredoxin  (cytosol)
   Genes: (trxA [WP_003499383_1] and WP_004462397.1) or (trxA [WP_003503882_1] and WP_004462397.1)

ATP-driven transport
1. L-threonine transport via ABC system (THRabc)
   ATP [cytosol] + H2O [cytosol] + L-Threonine [extracellular space] -> ADP [cytosol] + H+ [cytosol] + Phosphate [cytosol] + L-Threonine [cytosol]
   Genes: QMP28_RS21055 [WP_003497733_1] and QMP28_RS12525 [WP_003504114_1] and QMP28_RS12520 [WP_003504116_1] and QMP28_RS12515 [WP_003504118_1] and WP_003504120.1

Glycine, serine, alanine, and threonine metabolism
1. Threonine aldolase (THRAi), EC 4.1.2.5
   L-Threonine -> Acetaldehyde + Glycine  (cytosol)
   Genes: WP_003501799.1

Tryptophan metabolism
1. Tryptophan transaminase (TRPTA), EC 2.6.1.27
   2-Oxoglutarate + L-Tryptophan <-> L-Glutamate + Indolepyruvate  (cytosol)
   Genes: WP_003497909.1 or QMP28_RS01660 [WP_003500935_1] or QMP28_RS00185 [WP_003503109_1]

Aminosugar metabolism
1. UDP-N-acetyl-D-glucosamine 2-epimerase (Hydrolysis) (UAG2EMA), EC 5.1.3.7
   H2O + UDP-N-acetyl-D-glucosamine -> N-Acetyl-D-mannosamine + H+ + UDP  (cytosol)
   Genes: WP_003497475.1